ccme_p (ZOROLOLO/Chroococcidiopsis_GEM): L-alanine degradation II (to D-lactate)
Organism: an organism or community that the file does not name
3 reactions and 1 gene.

reaction | equation | compartment | EC | gene rule | PMID
(R)-Lactate:NAD+ oxidoreductase | NAD + D-Lactate ⇌ H+ + Pyruvate + NADH | cytosol | 1.1.1.28 | - | -
L-Alanine:2-oxoglutarate aminotransferase | 2-Oxoglutarate + L-Alanine ⇌ Pyruvate + L-Glutamate | cytosol | 2.6.1.2 | - | -
L-Glutamate:NAD+ oxidoreductase (deaminating) | H2O + NAD + L-Glutamate ⇌ H+ + NH3 + NADH + 2-Oxoglutarate | cytosol | 1.4.1.3 | NZ_CP083761_1_5183 | -